Staphylococcus aureus subsp. aureus N315 SEED model (ModelSEED/ProjectNotebooks): genome-scale metabolic model of Staphylococcus aureus subsp. aureus N315
File Staphylococcus aureus subsp. aureus N315_2.xml in the GitHub repository ModelSEED/ProjectNotebooks.

The model has 1226 reactions, 1192 metabolites and 774 genes. Metabolites by compartment: cytosol 971, extracellular 221.

Subsystems (reactions, genes):
- Reactions with no subsystem: 641, 449
- Exchange and demand reactions: 111, 0
- Fatty Acid Biosynthesis FASII: 33, 12
- Purine conversions: 30, 18
- pyrimidine conversions: 27, 19
- Methionine Biosynthesis: 19, 14
- Folate Biosynthesis: 17, 13
- TCA Cycle: 14, 15
- Branched-Chain Amino Acid Biosynthesis: 13, 11
- De Novo Purine Biosynthesis: 11, 13
- Heme and Siroheme Biosynthesis: 11, 11
- Coenzyme A Biosynthesis: 10, 10
- Mevalonate Branch of Isoprenoid Biosynthesis: 9, 8
- Tryptophan synthesis: 9, 8
- Arginine Biosynthesis: 8, 8
- Isoleucine degradation: 8, 11
- Riboflavin, FMN and FAD metabolism: 8, 5
- Menaquinone and Phylloquinone Biosynthesis: 8, 9
- Histidine Biosynthesis: 8, 9
- n-Phenylalkanoic acid degradation: 8, 5
- Formaldehyde assimilation: Ribulose monophosphate pathway: 8, 8
- Common Pathway For Synthesis of Aromatic Compounds (DAHP synthase to chorismate): 7, 7
- Glutamine, Glutamate, Aspartate and Asparagine Biosynthesis: 7, 8
- Lysine Biosynthesis DAP Pathway: 7, 7
- Sialic Acid Metabolism: 6, 8
- Pyruvate metabolism II: acetyl-CoA, acetogenesis from pyruvate: 6, 10
- Glycolysis and Gluconeogenesis: 6, 7
- NAD and NADP cofactor biosynthesis global: 6, 6
- Glycerol and Glycerol-3-phosphate Uptake and Utilization: 6, 8
- Deoxyribose and Deoxynucleoside Catabolism: 6, 6
- Thiamin biosynthesis: 6, 6
- Pentose phosphate pathway: 5, 4
- Valine degradation: 5, 5
- Glycolate, glyoxylate interconversions: 5, 3
- Biotin biosynthesis: 5, 5
- MLST: 5, 5
- Arginine and Ornithine Degradation: 4, 4
- Lactose and Galactose Uptake and Utilization: 4, 5
- Phenylalanine and Tyrosine Branches from Chorismate: 4, 3
- Leucine Degradation and HMG-CoA Metabolism: 4, 4
- Histidine Degradation: 4, 4
- Pyruvate metabolism I: anaplerotic reactions, PEP: 4, 4
- Threonine and Homoserine Biosynthesis: 4, 5
- Fermentations: Mixed acid: 3, 5
- Butanol Biosynthesis: 3, 4
- Sucrose utilization: 3, 2
- Serine Biosynthesis: 3, 3
- Pyruvate Alanine Serine Interconversions: 3, 5
- Sucrose Metabolism: 3, 2
- Proline, 4-hydroxyproline uptake and utilization: 3, 2
- Glycerolipid and Glycerophospholipid Metabolism in Bacteria: 3, 8
- Threonine degradation: 2, 2
- CMP-N-acetylneuraminate Biosynthesis: 2, 3
- Acetoin, butanediol metabolism: 2, 1
- Maltose and Maltodextrin Utilization: 2, 2
- Inositol catabolism: 2, 1
- Pyridoxin (Vitamin B6) Biosynthesis: 2, 3
- D-Tagatose and Galactitol Utilization: 2, 4
- Polyamine Metabolism: 2, 2
- Proline Synthesis: 2, 1
- Teichoic and lipoteichoic acids biosynthesis: 2, 2
- Pterin biosynthesis: 2, 1
- Methylcitrate cycle: 2, 1
- Beta-Glucoside Metabolism: 2, 1
- Glycine cleavage system: 2, 5
- Protection from Reactive Oxygen Species: 2, 3
- Methylglyoxal Metabolism: 2, 2
- Threonine anaerobic catabolism gene cluster: 2, 2
- Choline and Betaine Uptake and Betaine Biosynthesis: 2, 1
- Chorismate Synthesis: 2, 2
- Alanine biosynthesis: 2, 2
- D-ribose utilization: 2, 2
- Isoprenoid Biosynthesis: 2, 1
- Fermentations: Lactate: 2, 3
- Mannose Metabolism: 2, 2
- Acetyl-CoA fermentation to Butyrate: 1, 2
- Dihydroxyacetone kinases: 1, 3
- Methicillin resistance in Staphylococci: 1, 1
- Mannitol Utilization: 1, 1
- Lysine degradation: 1, 1
- Fructose utilization: 1, 2
- Protein Acetylation and Deacetylation in Bacteria: 1, 1
- Di-Inositol-Phosphate biosynthesis: 1, 1
- Chitin and N-acetylglucosamine utilization: 1, 1
- Hexitol degradation: 1, 1
- Calvin-Benson cycle: 1, 2
- Murein hydrolase regulation and cell death: 1, 2
- Glu-tRNA(Gln) transamidation: 1, 1
- Inorganic Sulfur Assimilation: 1, 1
- N-linked Glycosylation in Bacteria: 1, 1
- Phenylalanine synthesis: 1, 1
- D-gluconate and ketogluconates metabolism: 1, 1
- One-carbon metabolism by tetrahydropterines: 1, 1
- Ubiquinone Biosynthesis: 1, 2
- Trehalose Uptake and Utilization: 1, 1
- Siderophore enterobactin biosynthesis and ferric enterbactin transport: 1, 1
- Serine-glyoxylate cycle: 1, 2
- Propanediol utilization: 1, 1
- tRNA processing: 1, 5
- Succinate dehydrogenase: 1, 3
- Coenzyme B12 biosynthesis: 1, 2
- Urea decomposition: 1, 3

Biomass reaction Biomass: 40 H2O + 40 ATP + 3.5966e-06 NAD + 3.21316e-06 NADP + 3.11643e-06 CoA + 1.35281e-05 PPi + 3.04081e-06 FAD + 9.67867e-06 Pyridoxal phosphate + 5.9673e-06 S-Adenosyl-L-methionine + 6.88137e-06 AMP + 3.87777e-06 Heme + 4.329e-05 Mn2+ + 5.39898e-06 GDP + 3.663e-05 Zn2+ + 4.57875e-06 GTP + 7.78089e-06 GSH + 7.39426e-06 CMP + 2.48016e-05 Sulfate + 4.96032e-06 CTP + 5.62873e-06 TPP + 3.77929e-05 Cu2+ + 5.95238e-05 Ca2+ + 5.37461e-06 Tetrahydrofolate + 5.93754e-06 CDP + 6.80272e-05 Cl- + 2.6455e-05 Putrescine + 6.57722e-06 GMP + 4.03551e-05 Co2+ + 5.0551e-06 10-Formyltetrahydrofolate + 6.10501e-05 K+ + 6.33232e-06 Riboflavin + 9.92063e-05 Mg + 1.60875e-05 Spermidine + 5.20996e-06 5-Methyltetrahydrofolate + 2.62219e-06 Siroheme + 1.42401e-05 Bactoprenyl diphosphate + 4.2517e-05 Fe2+ + 4.2517e-05 fe3 + 9.86497e-07 tcam + 0.025 DNA + 0.05 mRNA + 0.5 Protein + 6.66933e-06 ACP + 3.39167e-06 2-Demethylmenaquinone 8 + 3.32535e-06 Menaquinone 8 + 6.6387e-06 Peptidoglycan polymer (n subunits) + 1.57353e-06 glycerol teichoic acid (n=45), linked, unsubstituted + 1.13852e-06 glycerol teichoic acid (n=45), linked, D-ala substituted + 8.40653e-07 glycerol teichoic acid (n=45), linked, glucose substituted + 2.84803e-06 Stearoyllipoteichoic acid (n=24), linked, unsubstituted + 2.8654e-06 Isoheptadecanoyllipoteichoic acid (n=24), linked, unsubstituted + 2.8654e-06 Anteisoheptadecanoyllipoteichoic acid (n=24), linked, unsubstituted + 1.54653e-06 Stearoyllipoteichoic acid (n=24), linked, glucose substituted + 1.55164e-06 Isoheptadecanoyllipoteichoic acid (n=24), linked, glucose substituted + 1.55164e-06 Anteisoheptadecanoyllipoteichoic acid (n=24), linked, glucose substituted + 1.38621e-06 Stearoyllipoteichoic acid (n=24), linked, N-acetyl-D-glucosamine + 1.39031e-06 Isoheptadecanoyllipoteichoic acid (n=24), linked, N-acetyl-D-glucosamine + 1.39031e-06 Anteisoheptadecanoyllipoteichoic acid (n=24), linked, N-acetyl-D-glucosamine + 2.08063e-06 Stearoyllipoteichoic acid (n=24), linked, D-alanine substituted + 2.08988e-06 Isoheptadecanoyllipoteichoic acid (n=24), linked, D-alanine substituted + 2.08988e-06 Anteisoheptadecanoyllipoteichoic acid (n=24), linked, D-alanine substituted + 1.70999e-05 Stearoylcardiolipin (B. subtilis) + 1.77809e-05 Isoheptadecanoylcardiolipin (B. subtilis) + 1.77809e-05 Anteisoheptadecanoylcardiolipin (B. subtilis) => 40 ADP + 40 Phosphate + 40 H+ + Biomass + 6.66933e-06 apo-ACP + 1.01914e-05 Peptidoglycan polymer (n-1 subunits)